Organism: Bos taurus
Category: Metabolic

## Summary
A triglyceride (TG, triacylglycerol, TAG, or triacylglyceride) is an ester derived from glycerol and three fatty acids. Triglycerides are the main constituents of body fat in humans and other animals, as well as vegetable fat. They are also present in the blood to enable the bidirectional transference of adipose fat and blood glucose from the liver, and are a major component of human skin oils (Wikipedia). De novo biosynthesis of triglycerides is also known as the phosphatidic acid pathway, and it is mainly associated with the liver and adipose tissue. All membrane-localized enzymes are coloured dark green in the image. First, dihydroxyacetone phosphate (or glycerone phosphate) from glycolysis is used by the cytosolic enzyme glycerol-3-phosphate dehydrogenase [NAD(+)] to synthesize sn-glycerol 3-phosphate. Second, the mitochondrial outer membrane enzyme glycerol-3-phosphate acyltransferase esterifies an acyl-group to the sn-1 position of sn-glycerol 3-phosphate to form 1-acyl-sn-glycerol 3-phosphate (lysophosphatidic acid or LPA). The next three steps are localized to the endoplasmic reticulum membrane. The enzyme 1-acyl-sn-glycerol-3-phosphate acyltransferase converts LPA into phosphatidic acid (1,2-diacyl-sn-glycerol 3-phosphate) by esterifying an acyl-group to the sn-2 position of the glycerol backbone. Next, magnesium-dependent phosphatidate phosphatase catalyzes the conversion of phosphatidic acid into diacylglycerol. Last, the enzyme diacylglycerol O-acyltransferase synthesizes triacylglycerol from diacylglycerol and a fatty acyl-CoA.

## Steps
1. NADH + Dihydroxyacetone phosphate + Hydrogen Ion => NAD + Glycerol 3-phosphate; enzyme: Glycerol-3-phosphate dehydrogenase [NAD(+)], cytoplasmic (GPD1)
2. Isodocosanoyl-CoA + Glycerol 3-phosphate => Coenzyme A + LPA(i-22:0/0:0); enzyme: Dihydroxyacetone phosphate acyltransferase (GNPAT)
3. Transport: LPA(i-22:0/0:0) [Mitochondrial Outer Membrane] => LPA(i-22:0/0:0) [Endoplasmic Reticulum Membrane]
4. LPA(i-22:0/0:0) + Pentadecanoyl-CoA => Coenzyme A + PA(i-22:0/15:0); enzyme: 1-acyl-sn-glycerol-3-phosphate acyltransferase alpha (AGPAT1)
5. Water + PA(i-22:0/15:0) => DG(i-22:0/15:0/0:0) + Phosphate; enzyme: Lipin 1 (LPIN1)
6. DG(i-22:0/15:0/0:0) + Isohexadecanoyl-CoA => Coenzyme A + TG(i-22:0/15:0/i-16:0); enzyme: Diacylglycerol O-acyltransferase 1 (DGAT1)

## Linked pathways
Glycolysis via Dihydroxyacetone phosphate

## Proteins
Glycerol-3-phosphate dehydrogenase [NAD(+)], cytoplasmic (GPD1, Q5EA88); Dihydroxyacetone phosphate acyltransferase (GNPAT, A4IF87); Lipin 1 (LPIN1, E1BPE8); Diacylglycerol O-acyltransferase 1 (DGAT1, Q8MK44); 1-acyl-sn-glycerol-3-phosphate acyltransferase alpha (AGPAT1, Q95JH2)

## Metabolites
Coenzyme A; DG(i-22:0/15:0/0:0); Dihydroxyacetone phosphate; Glycerol 3-phosphate; Hydrogen Ion; Isodocosanoyl-CoA; Isohexadecanoyl-CoA; LPA(i-22:0/0:0); NAD; NADH; PA(i-22:0/15:0); Pentadecanoyl-CoA; Phosphate; TG(i-22:0/15:0/i-16:0); Water

Pathway: De Novo Triacylglycerol Biosynthesis TG(i-22:0/15:0/i-16:0) (SMP0111548, PW112591)